Citric Acid Cycle in an organism or community that the file does not name
Subsystem of E_coli_ED1a (behzadk/ParaGEM), a genome-scale metabolic model of an organism or community that the file does not name. It holds 16 reactions and 31 genes.
The model file names no subsystems; reactions are grouped by the subsystem or pathway that their identifiers have in BiGG, VMH, KEGG or MetaCyc, so a group may be only a fragment of its pathway.

1. Oxoglutarate dehydrogenase (dihydrolipoamide S-succinyltransferase), EC 2.3.1.61
   Coenzyme A + S Succinyldihydrolipoamide => Succinyl-CoA + Dihydrolipoamide  (cytosol)
   Genes: CAR10876_2

2. Succinyl-CoA synthetase (ADP-forming), EC 6.2.1.5
   ATP + Coenzyme A + Succinate <=> ADP + Phosphate + Succinyl-CoA  (cytosol)
   Genes: (CAR06903_1 and CAR06904_1) or (CAR10733_1 and CAR10879_2)

3. Fumarate reductase, EC 1.3.99.1
   2-Demethylmenaquinol 8 + Fumarate => 2-Demethylmenaquinone 8 + Succinate  (cytosol)
   Genes: CAR10897_1 and CAR10898_1 and CAR11045_2 and CAR11046_2

4. Fumarase, EC 4.2.1.2
   Fumarate + H2O <=> L-Malate  (cytosol)
   Genes: CAR08003_2 or CAR08004_2 or CAR10814_1

5. Malate dehydrogenase, EC 1.1.1.37
   L-Malate + Nicotinamide adenine dinucleotide <=> H+ + Nicotinamide adenine dinucleotide - reduced + Oxaloacetate  (cytosol)
   Genes: CAR06971_1 or CAR09889_1

6. Citrate synthase, EC 2.3.3.3
   Acetyl-CoA + H2O + Oxaloacetate => Citrate + Coenzyme A + H+  (cytosol)
   Genes: CAR06895_1

7. Aconitase, EC 4.2.1.3
   Citrate <=> Isocitrate  (cytosol)
   Genes: CAR06345_1 or CAR06940_1

8. Aconitase (half-reaction B, Isocitrate hydro-lyase), EC 4.2.1.3
   Cis-Aconitate + H2O <=> Isocitrate  (cytosol)
   Genes: CAR06345_1 or CAR06940_1

9. Isocitrate dehydrogenase (NADP), EC 1.1.1.42
   Isocitrate + Nicotinamide adenine dinucleotide phosphate <=> 2-Oxoglutarate + CO2 + Nicotinamide adenine dinucleotide phosphate - reduced  (cytosol)
   Genes: CAR07481_1

10. 2-Oxogluterate dehydrogenase, EC 2.3.1.61
   2-Oxoglutarate + Coenzyme A + Nicotinamide adenine dinucleotide => CO2 + Nicotinamide adenine dinucleotide - reduced + Succinyl-CoA  (cytosol)
   Genes: CAR06343_1 and CAR06901_1 and CAR06902_1

11. Aconitase (half-reaction A, Citrate hydro-lyase), EC 4.2.1.3
   Citrate <=> Cis-Aconitate + H2O  (cytosol)
   Genes: CAR06345_1 or CAR06940_1

12. Citrate lyase, EC 4.1.3.6
   Citrate => Acetate + Oxaloacetate  (cytosol)
   Genes: (CAR06820_1 and CAR06821_1 and CAR06822_1) or (CAR06819_1 and CAR06820_1 and CAR06821_1 and CAR06822_1)

13. Malate dehydrogenase (ubiquinone 8 as acceptor)
   L-Malate + Ubiquinone-8 => Oxaloacetate + Ubiquinol-8  (cytosol)
   Genes: CAR08857_2

14. Malate dehydrogenase (menaquinone 8 as acceptor)
   L-Malate + Menaquinone 8 => Menaquinol 8 + Oxaloacetate  (cytosol)
   Genes: CAR08857_2

15. Fumarate reductase
   Fumarate + Menaquinol 8 => Menaquinone 8 + Succinate  (cytosol)
   Genes: CAR10897_1 and CAR10898_1 and CAR11045_2 and CAR11046_2

16. Succinate dehydrogenase, EC 1.3.5.1
   Flavin adenine dinucleotide reduced + Fumarate => Flavin adenine dinucleotide oxidized + Succinate  (cytosol)
   Genes: CAR11157_2 or (CAR06897_1 and CAR06898_1 and CAR06899_1 and CAR06900_1)

Genes: CAR06345_1, CAR06940_1, CAR10876_2, CAR06343_1, CAR06901_1, CAR06902_1, CAR06820_1, CAR06821_1, CAR06822_1, CAR06819_1, CAR06895_1, CAR10897_1, CAR10898_1, CAR11045_2, CAR11046_2, CAR08003_2, CAR08004_2, CAR10814_1, CAR07481_1, CAR06971_1, CAR09889_1, CAR08857_2, CAR11157_2, CAR06897_1, CAR06898_1, CAR06899_1, CAR06900_1, CAR06903_1, CAR06904_1, CAR10733_1, CAR10879_2